iJN746 (federatedcloud/DouglasMetabolicModels): Methionine Metabolism
Organism: Pseudomonas putida KT2440
16 reactions and 14 genes.

1. homoserine O trans acetylase (HSERTA), EC 2.3.1.31
   Acetyl CoA + L Homoserine <=> O Acetyl L homoserine + CoA  (cytosol)
   Genes: PP_5097 and PP_5098

2. O Acetyl L homoserine acetate lyase adding methanethiol (METACH), EC 4.2.99.10
   O Acetyl L homoserine + Hydrogen sulfide <=> Acetate + H + L Homocysteine  (cytosol)
   Genes: PP_2528

3. methionine synthase reversible (METSr), EC 2.1.1.13
   5 Methyltetrahydrofolate + L Homocysteine <=> H + L Methionine + 5 6 7 8 Tetrahydrofolate  (cytosol)
   Genes: PP_2375

4. methionine adenosyltransferase (METAT), EC 2.5.1.6
   ATP + H2O + L Methionine => S Adenosyl L methionine + Phosphate + Diphosphate  (cytosol)
   Genes: PP_4967

5. DNA cytosine 5 methyltransferase (DNAMTn2r), EC 2.1.1.37
   S Adenosyl L methionine + DNA <=> S Adenosyl L homocysteine + DNA 5 methylcytosine + H  (cytosol)
   Genes: PP_3989

6. methionine g lyase (METGL), EC 4.4.1.11
   H2O + L Methionine => 2 Oxobutanoate + Methanethiol + Ammonium  (cytosol)
   Genes: PP_1308

7. O succinylhomoserine lyase elimination reversible (SHSL4r), EC 4.2.99.9
   H2O + O Succinyl L homoserine <=> 2 Oxobutanoate + H + Ammonium + Succinate  (cytosol)
   Genes: PP_0659 or PP_4594

8. O succinylhomoserine lyase H2S (SHSL2r), EC 4.2.99.9
   Hydrogen sulfide + O Succinyl L homoserine <=> H + L Homocysteine + Succinate  (cytosol)
   Genes: PP_0659 or PP_4594

9. 5 methyltetrahydropteroyltriglutamate homocysteine S methyltransferase (MTHPTGHMr), EC 2.1.1.14
   5 Methyltetrahydropteroyltri L glutamate + L Homocysteine <=> L Methionine + Tetrahydropteroyltri L glutamate  (cytosol)
   Genes: PP_2698

10. Methionyl tRNA synthetase (METTRS), EC 6.1.1.10
   ATP + L Methionine + tRNA Met R => AMP + L Methionyl tRNA Met + Diphosphate  (cytosol)
   Genes: PP_1097

11. Methionyl tRNA formyltransferase (FMETTRS), EC 2.1.2.9
   10 Formyltetrahydrofolate + L Methionyl tRNA Met => N Formylmethionyl tRNA + H + 5 6 7 8 Tetrahydrofolate  (cytosol)
   Genes: PP_0067

12. selenomethionine adenosyltransferase (SELMETAT), EC 2.5.1.6
   ATP + H2O + Selenomethionine => Phosphate + Diphosphate + Se Adenosylselenomethionine  (cytosol)
   Genes: PP_4967

13. 2 keto 4 methylthiobutyrate transamination (UNK3), EC 2.6.1.5, 2.6.1.57
   2 keto 4 methylthiobutyrate + L Glutamate => 2 Oxoglutarate + L Methionine  (cytosol)
   Genes: PP_1972 or PP_3590

14. cystathionine gamma lyase (CYSTGLr), EC 4.4.1.1
   L Cystathionine + H2O => 2 Oxobutanoate + L Cysteine + Ammonium  (cytosol)
   Genes: PP_0659 or PP_4594

15. O succinylhomoserine lyase L cysteine (SHSL1), EC 4.2.99.9
   L Cysteine + O Succinyl L homoserine => L Cystathionine + H + Succinate  (cytosol)
   Genes: PP_0659 or PP_4594

16. cystathionine b lyase (CYSTL), EC 4.4.1.8
   L Cystathionine + H2O => L Homocysteine + Ammonium + Pyruvate  (cytosol)

Genes: PP_0659, PP_4594, PP_3989, PP_0067, PP_5097, PP_5098, PP_2528, PP_4967, PP_1308, PP_2375, PP_1097, PP_2698, PP_1972, PP_3590